211880.31 (emmamglass/PATHGENN): Glycolysis / Gluconeogenesis
Organism: Leptospira interrogans serovar Canicola
26 reactions and 44 genes.
The model file names no subsystems; reactions are grouped by the subsystem or pathway that their identifiers have in BiGG, VMH, KEGG or MetaCyc, so a group may be only a fragment of its pathway.
Gene identifiers with a prefix, such as lis:LIL_12221, appear to be sequence matches in KEGG and can belong to other species.

reaction | equation | compartment | EC | gene rule | PMID
3-PGK | ATP + 3-Phosphoglycerate <-> ADP + 1,3-Bisphospho-D-glycerate | cytosol | 2.7.2.3 | lis:LIL_12221 or dsd:GD606_04755 | -
3-phosphoglyceraldehyde dehydrogenase | NAD + Phosphate + Glyceraldehyde3-phosphate <-> NADH + H+ + 1,3-Bisphospho-D-glycerate | cytosol | 1.2.1.12, 1.2.1.59 | lis:LIL_12220 | -
Phosphoglucomutase | Glucose-1-phosphate <-> D-glucose-6-phosphate | cytosol | 5.4.2.2, 5.4.2.5 | lis:LIL_11890 or salx:SALLE_v1c03860 | -
Glucose-6-Phosphate Isomerase | D-glucose-6-phosphate <-> beta-D-Glucose 6-phosphate | cytosol | 5.1.3.15, 5.3.1.9 | bcw:Q7M_741 or lil:LA_3888 | -
Glucose-6-Phosphate Isomerase | beta-D-Glucose 6-phosphate <-> D-fructose-6-phosphate | cytosol | 5.3.1.9 | bcw:Q7M_741 or lil:LA_3888 | -
Glucokinase | ATP + beta-D-Glucose <-> ADP + H+ + beta-D-Glucose 6-phosphate | cytosol | 2.7.1.1, 2.7.1.2 | lil:LA_1437 | -
Enzyme N6-(Dihydrolipoyl)Lysine:Nad+ Oxidoreductase; Dihydrolipoyl Dehydrogenase | Dihydrolipoamide-E + NAD <-> NADH + H+ + Enzyme N6-(lipoyl)lysine | cytosol | 1.8.1.4 | lil:LA_2886 or lil:LA_2115 or lis:LIL_11147 | -
Aldose 1-epimerase | D-Glucose <-> beta-D-Glucose | cytosol | 5.1.3.3 | lis:LIL_11918 | -
ALCOHOL-DEHYDROG-RXN | Ethanol + NAD <-> Acetaldehyde + NADH + H+ | cytosol | 1.1.1.1, 1.1.1.71 | lic:LIC_11586 or bxe:Bxe_C1266 or lic:LIC_11357 or lil:LA_0325 or ecas:ECBG_00902 or lil:LA_3354 or tpe:Tpen_1516 | -
Aldehyde Dehydrogenase, Putative (Aldh) | H2O + NAD + Acetaldehyde <-> NADH + Acetate + 2 H+ | cytosol | 1.2.1.3, 1.2.1.5 | sld:T261_0279 or lil:LA_0869 | -
Acetyl-Coa Synthetase | ATP + CoA + Acetate -> PPi + AMP + Acetyl-CoA + H+ | cytosol | 6.2.1.1 | lis:LIL_13507 | -
DIHYDLIPACETRANS-RXN | Dihydrolipoamide + Acetyl-CoA <-> S-Acetyldihydrolipoamide + CoA | cytosol | 2.3.1.12 | lil:LA_2008 or pfe:PSF113_3716 or sen:SACE_4756 | -
2-(alpha-Hydroxyethyl)thiamine diphosphate:lipoamide | Lipoamide + 2-Hydroxyethyl-ThPP <-> TPP + S-Acetyldihydrolipoamide | cytosol | 1.2.4.1 | lil:LA_2010 or lil:LA_2009 | -
pyruvate dehydrogenase E1 component alpha subunit | Pyruvate + TPP + H+ -> CO2 + 2-Hydroxyethyl-ThPP | cytosol | 1.2.4.1, 2.2.1.6, 4.1.1.1 | lil:LA_2570 or rub:GBA63_11955 or lil:LA_2010 or lil:LA_2009 or lic:LIC_12764 or lil:LA_2569 | -
ATP:alpha-D-glucose 6-phosphotransferase | ATP + ALPHA-D-GLUCOSE <-> ADP + H+ + 6-O-phosphonato-alpha-D-glucopyranose | cytosol | 2.7.1.1, 2.7.1.2 | lil:LA_1437 | -
RXN-6182 | 6-O-phosphonato-alpha-D-glucopyranose <-> 6-O-phosphonato-beta-D-fructofuranose | cytosol | 5.3.1.9 | bcw:Q7M_741 or lil:LA_3888 | -
D-fructose 1,6-diphosphatase | H2O + 1,6-di-O-phosphonato-beta-D-fructofuranose <-> Phosphate + 6-O-phosphonato-beta-D-fructofuranose | cytosol | 3.1.3.11 | lil:LA_2226 | -
6-phosphofructokinase | ATP + 6-O-phosphonato-beta-D-fructofuranose <-> ADP + H+ + 1,6-di-O-phosphonato-beta-D-fructofuranose | cytosol | 2.7.1.11 | lil:LB_111 | -
1,6-Diphosphofructose aldolase | 1,6-di-O-phosphonato-beta-D-fructofuranose <-> Glycerone-phosphate + Glyceraldehyde3-phosphate | cytosol | 4.1.2.13 | lil:LA_1532 | -
Triosephosphate Isomerase | Glyceraldehyde3-phosphate <-> Glycerone-phosphate | cytosol | 5.3.1.1 | lil:LA_1696 | -
2-Phospho-D-glycerate 2,3-phosphomutase | 3-Phosphoglycerate <-> 2-Phospho-D-glycerate | cytosol | 5.4.2.1, 5.4.2.11, 5.4.2.12 | aft:BBF96_06095 or lic:LIC_10383 or lie:LIF_B121 or ndv:NDEV_0242 | -
14-3-2-protein | 2-Phospho-D-glycerate <-> Phosphoenolpyruvate + H2O | cytosol | 4.2.1.11 | lil:LA_1951 | -
ATP:pyruvate 2-O-phosphotransferase | ADP + Phosphoenolpyruvate + H+ <-> ATP + Pyruvate | cytosol | 2.7.1.40 | lil:LA_2924 or lil:LB_353 | -
Gtp:Oxaloacetate Carboxy-Lyase (Adding Gtp;Phosphoenolpyruvate-Forming) | Oxaloacetate + GTP <-> CO2 + GDP + Phosphoenolpyruvate | cytosol | 4.1.1.32 | tbz:BK011_03200 | -
ATP:oxaloacetate carboxy-lyase (transphosphorylating) | ATP + Oxaloacetate <-> ADP + CO2 + Phosphoenolpyruvate | cytosol | 4.1.1.49 | lil:LA_0251 | -
Itp:Oxaloacetate Carboxy-Lyase (Adding Itp; Phosphoenolpyruvate-Forming) | Oxaloacetate + ITP -> CO2 + Phosphoenolpyruvate + IDP | cytosol | 4.1.1.32 | tbz:BK011_03200 | -